CoA synthesis in Pseudomonas stutzeri TS44
Subsystem of AGORA2 Pseudomonas stutzeri TS44, a genome-scale metabolic model of Pseudomonas stutzeri TS44, version 2.01. It holds 12 reactions and 11 genes.
Reactions are grouped by the subsystem they have in other AGORA2 strains.

- 3-methyl-2-oxobutanoate + H2O + 5,10-Methylenetetrahydrofolate -> 2-Dehydropantoate + 5,6,7,8-Tetrahydrofolate in the cytoplasm. 3-methyl-2-oxobutanoate hydroxymethyltransferase (EC 2.1.2.11), encoded by 477228.3.2100.peg. MetaNetX MNXR3626.
- 2-Dehydropantoate + H+ + NADPH -> NADP+ + (R)-Pantoate in the cytoplasm. 2-dehydropantoate 2-reductase (EC 1.1.1.169), encoded by 477228.3.1935.peg or 477228.3.2701.peg.
- beta-alanine + ATP + (R)-Pantoate -> AMP + H+ + (R)-Pantothenate + Diphosphate in the cytoplasm. pantothenate synthase (EC 6.3.2.1), encoded by 477228.3.2099.peg. MetaNetX MNXR4088.
- ATP + (R)-Pantothenate -> D-4-Phosphopantothenate + ADP + H+ in the cytoplasm. Pantothenate Kinase (EC 2.7.1.33), encoded by 477228.3.3960_9.peg. Rhea 16376; KEGG R03018; MetaNetX MNXR103050.
- D-4-Phosphopantothenate + ATP + L-cysteine -> N-((R)-4-Phosphopantothenoyl)-L-cysteine + AMP + H+ + Diphosphate in the cytoplasm. Phosphopantothenate-Cysteine Ligase (EC 6.3.2.-, 6.3.2.5), encoded by YO5_RS00640. Rhea 25159; KEGG R04230; MetaNetX MNXR103120.
- N-((R)-4-Phosphopantothenoyl)-L-cysteine + H+ -> CO2 + Pantetheine 4-phosphate in the cytoplasm. Phosphopantothenoylcysteine Decarboxylase (EC 4.1.1.36), encoded by 477228.3.114.peg. Rhea 16796; KEGG R03269; MetaNetX MNXR103098.
- ATP + H+ + Pantetheine 4-phosphate -> Dephospho-CoA + Diphosphate in the cytoplasm. Phosphopantetheine Adenylyltransferase (Ec 2.7.7.3), encoded by 477228.3.244_15.peg. MetaNetX MNXR4514.
- ATP + Dephospho-CoA -> ADP + CoA + H+ in the cytoplasm. Dephospho Coenzyme A Kinase (EC 2.7.1.24), encoded by 477228.3.1037_12.peg. Rhea 18248; KEGG R00130; MetaNetX MNXR97762.
- ATP + pantetheine <-> ADP + H+ + Pantetheine 4-phosphate in the cytoplasm. ATP:Pantothenate 4-Phosphotransferase (EC 2.7.1.33), encoded by 477228.3.3960_9.peg. MetaNetX MNXR5843.
- D-4-Phosphopantothenate + CTP + L-cysteine -> N-((R)-4-Phosphopantothenoyl)-L-cysteine + CMP + H+ + Diphosphate in the cytoplasm. (R)-4-Phosphopantothenate:L-Cysteine Ligase Ec:6.3.2.5, encoded by 477228.3.114.peg. MetaNetX MNXR4400.
- apoprotein + CoA -> acyl carrier protein + H+ + adenosine 3,5-bismonophosphate(4-) in the cytoplasm. acyl-carrier protein synthase (EC 2.7.8.7), encoded by YO5_RS12430. MetaNetX MNXR81542.
- acyl carrier protein + H2O -> apoprotein + H+ + Pantetheine 4-phosphate in the cytoplasm. [acyl-carrier-protein] phosphodiesterase (EC 3.1.4.14), encoded by YO5_RS04740. MetaNetX MNXR81549.